AGORA2 Salmonella enterica subsp enterica serovar Poona str 2010K 2244: Geraniol degradation
Organism: Salmonella enterica subsp enterica serovar Poona str 2010K 2244
4 reactions and 9 genes.

1. geranyl-diphosphate diphosphate-lyase [(3R)-linalool-forming] (GDPDPL)
   Geranyl diphosphate + Water ⇌ (3R)-Linalool + Diphosphate  (cytosol)
   Genes: L095_RS0109510 or WP_000424187.1

2. geranial:NAD+ oxidoreductase (GRNLOR)
   Water + Nicotinamide adenine dinucleotide + trans-Citral ⇌ Geranic acid + 2 proton + Nicotinamide adenine dinucleotide - reduced  (cytosol)
   Genes: L095_RS0116720 or WP_001289141.1 or WP_015406251.1

3. 3-hydroxy-5-methylhex-4-enoyl-CoA:NAD+ oxidoreductase (HMHOR)
   3-Hydroxy-5-methylhex-4-enoyl-CoA + Nicotinamide adenine dinucleotide ⇌ 5-Methyl-3-oxo-4-hexenoyl-CoA + proton + Nicotinamide adenine dinucleotide - reduced  (cytosol)
   Genes: L095_RS0107455 or L095_RS0111780

4. 3-hydroxy-3-(4-methylpent-3-en-1-yl)glutaryl-CoA acetate-lyase (HMPGCOAAL)
   3-Hydroxy-3-(4-methylpent-3-en-1-yl)glutaryl-CoA ⇌ 7-Methyl-3-oxo-6-octenoyl-CoA + Acetate  (cytosol)
   Genes: WP_001029665.1 or L095_RS0122410

Genes: L095_RS0109510, WP_000424187.1, L095_RS0116720, WP_001289141.1, WP_015406251.1, L095_RS0107455, L095_RS0111780, WP_001029665.1, L095_RS0122410